Path2Models BMID000000142282: Tropane, piperidine and pyridine alkaloid biosynthesis
Organism: Streptococcus thermophilus (strain ND03)
2 reactions and 1 gene.
The model assigns no subsystems; reactions are grouped by the KEGG pathway of their KEGG reaction, so a group may be only a fragment of its pathway. Arrows are two-way because the pipeline did not curate directions.

- 2-oxoglutarate + L-phenylalanine <-> keto-phenylpyruvate + L-glutamate in the intracellular. L-Phenylalanine:2-oxoglutarate aminotransferase (EC 2.6.1.1, 2.6.1.24, 2.6.1.42, 2.6.1.5, 2.6.1.57, 2.6.1.58, 2.6.1.60, 2.6.1.7, 2.6.1.9), encoded by STND_1176.
- pyruvate + L-phenylalanine <-> keto-phenylpyruvate + L-alanine zwitterion in the intracellular. L-phenylalanine:pyruvate aminotransferase (EC 2.6.1.58), encoded by STND_1176.